1496.2548.PATRIC.KEGGprot.bhi (csbl/cdifficile_diet_interactions): Riboflavin metabolism
Organism: an organism or community that the file does not name
9 reactions and 14 genes.
The model file names no subsystems; reactions are grouped by the subsystem or pathway that their identifiers have in BiGG, VMH, KEGG or MetaCyc, so a group may be only a fragment of its pathway.
Gene identifiers with a prefix, such as ebm:SG0102_09960, appear to be sequence matches in KEGG and can belong to other species.

1. 5-amino-6-(5-phosphoribitylamino)uracil phosphatase (rxn31834_c), EC 3.1.3.-, 3.1.3.104
   5-Amino-6--5-phosphoribitylaminouracil + H2O => 4--1-D-Ribitylamino-5-aminouracil + Phosphate  (cytosol)
   Genes: ebm:SG0102_09960 or vhl:BME96_15615 or sje:AAV35_001515 or bha:BH0497 or bso:BSNT_06749 or erm:EYR00_04730 or fpd:CTM68_09610

2. 5-amino-6-(D-ribitylamino)uracil butanedionetransferase (rxn32021_c), EC 2.5.1.78
   4--1-D-Ribitylamino-5-aminouracil + 3-4-dihydroxy-2-butanone4-phosphate => 6-7-Dimethyl-8--1-D-ribityllumazine + 2 H2O + Phosphate + H+  (cytosol)
   Genes: cdc:CD196_1620

3. 3,4-Dihydroxy-2-butanone 4-phosphate synthase (rxn32814_c), EC 4.1.99.12
   D-Ribulose5-phosphate => 3-4-dihydroxy-2-butanone4-phosphate + Formate + H+  (cytosol)
   Genes: cdf:CD630_16980

4. GTP 7,8-8,9-dihydrolase (diphosphate-forming) (rxn32287_c), EC 3.5.4.25
   3 H2O + GTP => 2,5-Diamino-6-(5'-phosphoribosylamino)-4-pyrimidineone + PPi + Formate + 3 H+  (cytosol)
   Genes: cdf:CD630_16980 or arn:CGK93_10245

5. 2,5-Diamino-6-hydroxy-4-(5-phosphoribosylamino)-pyrimidine 2-aminohydrolase (rxn32932_c), EC 3.5.4.26
   H2O + H+ + 2,5-Diamino-6-(5'-phosphoribosylamino)-4-pyrimidineone => 5-Amino-6--5-phosphoribosylaminouracil + NH3  (cytosol)
   Genes: cdc:CD196_1623

6. 5-Amino-6-(5-Phosphoribitylamino)Uracil:Nadp+ 1'-Oxidoreductase (rxn33143_c), EC 1.1.1.193
   NADP + 5-Amino-6--5-phosphoribitylaminouracil <=> NADPH + H+ + 5-Amino-6--5-phosphoribosylaminouracil  (cytosol)
   Genes: cdc:CD196_1623

7. Fmn Hydrolase (rxn38689_c), EC 3.1.3.-, 3.1.3.102, 3.1.3.2
   H2O + FMN => Riboflavin + Phosphate + H+  (cytosol)
   Genes: ebm:SG0102_09960 or erm:EYR00_04730

8. ATP:riboflavin 5'-phosphotransferase (rxn32424_c), EC 2.7.1.26
   ATP + Riboflavin <=> ADP + FMN  (cytosol)
   Genes: fsa:C5Q98_01020 or cdc:CD196_1177 or sbr:SY1_23010

9. ATP:FMN adenylyltransferase (rxn33129_c), EC 2.7.7.2
   ATP + FMN => PPi + FAD  (cytosol)
   Genes: fsa:C5Q98_01020 or cdc:CD196_1177 or sbr:SY1_23010

Genes: ebm:SG0102_09960, vhl:BME96_15615, sje:AAV35_001515, bha:BH0497, bso:BSNT_06749, erm:EYR00_04730, fpd:CTM68_09610, cdf:CD630_16980, arn:CGK93_10245, cdc:CD196_1623, fsa:C5Q98_01020, cdc:CD196_1177, sbr:SY1_23010, cdc:CD196_1620